Path2Models BMID000000140645: Phenylalanine metabolism
Organism: Bacillus pumilus (strain SAFR-032)
15 reactions and 17 genes.
The model assigns no subsystems; reactions are grouped by the KEGG pathway of their KEGG reaction, so a group may be only a fragment of its pathway. Arrows are two-way because the pipeline did not curate directions.

1. L-Phenylalanine:2-oxoglutarate aminotransferase, EC 2.6.1.1, 2.6.1.24, 2.6.1.42, 2.6.1.5, 2.6.1.57, 2.6.1.58, 2.6.1.60, 2.6.1.7, 2.6.1.9
   2-oxoglutarate + L-phenylalanine ⇌ keto-phenylpyruvate + L-glutamate  (intracellular)
   Genes: hisC or MetaCyc_GH6N_3506_MONOMER
   KEGG R00694

2. D-Phenylalanine:2-oxoglutarate aminotransferase, EC 2.6.1.21
   2-oxoglutarate + D-phenylalanine zwitterion ⇌ keto-phenylpyruvate + D-glutamate  (intracellular)
   Genes: dat
   KEGG R01582

3. L-phenylalanine:NAD+ oxidoreductase (deaminating), EC 1.4.1.20, 1.4.1.9
   H2O + NAD(+) + L-phenylalanine ⇌ H(+) + NADH(2-) + NH4(+) + keto-phenylpyruvate  (intracellular)
   Genes: hisC
   KEGG R00688

4. Phenylethylalcohol:NAD+ oxidoreductase, EC 1.1.1.1, 1.1.1.90
   H(+) + NADH(2-) + phenylacetaldehyde ⇌ 2-phenylethanol + NAD(+)  (intracellular)
   Genes: BPUM_RS05865 or MetaCyc_GH6N_485_MONOMER or MetaCyc_GH6N_1202_MONOMER or MetaCyc_GH6N_2815_MONOMER or MetaCyc_GH6N_2884_MONOMER or MetaCyc_GH6N_2885_MONOMER or MetaCyc_GH6N_3058_MONOMER
   KEGG R02611

5. (S)-3-hydroxyacyl-CoA:NAD+ oxidoreductase, EC 1.1.1.157, 1.1.1.35
   H(+) + NADH(2-) + 3-oxoadipyl-CoA(5-) ⇌ 3-hydroxyadipyl-CoA + NAD(+)  (intracellular)
   Genes: BPUM_RS03295 or BPUM_RS16715 or MetaCyc_GH6N_3023_MONOMER
   KEGG R06941

6. acetaldehyde:NAD+ oxidoreductase (CoA-acetylating), EC 1.2.1.10
   H(+) + NADH(2-) + acetyl-CoA(4-) ⇌ CoA + acetaldehyde + NAD(+)  (intracellular)
   Genes: MetaCyc_GH6N_1831_MONOMER
   KEGG R00228

7. 2-phenylacetamide amidohydrolase, EC 3.5.1.4
   H(+) + H2O + 2-phenylacetamide ⇌ H(+) + NH4(+) + phenylacetate  (intracellular)
   Genes: BPUM_RS01370
   KEGG R02540

8. L-Phenylalanine:oxygen oxidoreductase (deaminating), EC 1.4.3.2
   H2O + dioxygen + L-phenylalanine ⇌ NH4(+) + keto-phenylpyruvate + hydrogen peroxide  (intracellular)
   Genes: hisC
   KEGG R00689

9. L-phenylalanine:pyruvate aminotransferase, EC 2.6.1.58
   pyruvate + L-phenylalanine ⇌ keto-phenylpyruvate + L-alanine zwitterion  (intracellular)
   Genes: hisC
   KEGG R00692

10. Phenylacetate:CoA ligase, EC 6.2.1.-, 6.2.1.30
   diphosphate(3-) + AMP + phenylacetyl-CoA(4-) ⇌ CoA + ATP + phenylacetate  (intracellular)
   KEGG R02539

11. Succinyl-CoA:acetyl-CoA C-acyltransferase, EC 2.3.1.-, 2.3.1.16, 2.3.1.174
   CoA + 3-oxoadipyl-CoA(5-) ⇌ acetyl-CoA(4-) + succinyl-CoA(5-)  (intracellular)
   Genes: BPUM_RS14695
   KEGG R00829

12. 2-oxepin-2(3H)-ylideneacetyl-CoA hydrolyase, EC 3.7.1.16
   H2O + oxepin-CoA ⇌ 3-oxo-5,6-dehydrosuberyl-CoA semialdehyde  (intracellular)
   KEGG R09836

13. 3-oxo-5,6-dehydrosuberyl-CoA semialdehyde:NADP+ oxidoreductase, EC 1.17.1.7
   H2O + 3-oxo-5,6-dehydrosuberyl-CoA semialdehyde + NADP(+) ⇌ 2 H(+) + 3-oxo-5,6-dehydrosuberyl-CoA + NADPH  (intracellular)
   KEGG R09820

14. 2-(1,2-epoxy-1,2-dihydrophenyl)acetyl-CoA isomerase, EC 5.3.3.18
   oxepin-CoA ⇌ 2-(1,2-epoxy-1,2-dihydrophenyl)acetyl-CoA  (intracellular)
   Genes: MetaCyc_GH6N_1836_MONOMER
   KEGG R09837

15. phenylacetyl-CoA:oxygen oxidoreductase (1,2-epoxidizing), EC 1.14.13.149
   H2O + 2-(1,2-epoxy-1,2-dihydrophenyl)acetyl-CoA + NADP(+) ⇌ H(+) + dioxygen + phenylacetyl-CoA(4-) + NADPH  (intracellular)
   KEGG R09838